KBase model GCF_001558935.1: Cofactor and Prosthetic Group Biosynthesis
Organism: Citrobacter amalonaticus
7 reactions and 8 genes.
The model file names no subsystems; reactions are grouped by the subsystem or pathway that their identifiers have in BiGG, VMH, KEGG or MetaCyc, so a group may be only a fragment of its pathway.

- S-Adenosyl-L-methionine + S + Dethiobiotin → L-Methionine + H+ + BIOT + 5'-Deoxyadenosine in the cytosol. Biotin synthase (EC 2.8.1.6), encoded by AL524_RS18895.
- NADH + H+ + d-biotin d-sulfoxide ⇌ H2O + NAD + BIOT in the cytosol. Biotin sulfoxide reductase, encoded by AL524_RS02045.
- NADH + H+ + 2-C-methyl-D-erythritol2-4-cyclodiphosphate → H2O + NAD + 1-Hydroxy-2-methyl-2-butenyl 4-diphosphate in the cytosol. 2C-methyl-D-erythritol 2,4 cyclodiphosphate dehydratase, encoded by AL524_RS09660.
- 3 Fumarate + ProtoporphyrinogenIX ⇌ 3 Succinate + Protoporphyrin in the cytosol. protoporphyrinogen oxidase (anaerobic) (EC 1.3.3.4), encoded by AL524_RS03755.
- ATP + L-Tyrosine + L-Cysteine + 1-deoxy-D-xylulose5-phosphate → H2O + CO2 + PPi + AMP + L-Alanine + 2 H+ + 4-Methyl-5--2-phosphoethyl-thiazole + 4-Hydroxy-benzylalcohol in the cytosol. thiazole phosphate synthesis, encoded by AL524_RS04805 and AL524_RS04810 and AL524_RS04815.
- S-Adenosyl-L-methionine + 2 H+ + Cobalt-precorrin 2 ⇌ S-Adenosyl-homocysteine + Cobalt-precorrin 3 in the cytosol. Cobalt-precorrin-2 C(20)-methyltransferase (EC 2.1.1.151), encoded by AL524_RS12465.
- S-Adenosyl-L-methionine + 2-Demethylmenaquinone 8 → S-Adenosyl-homocysteine + H+ + Menaquinone 8 in the cytosol. S-adenosylmethione:2-demethylmenaquinone methyltransferase, no gene assigned.

Genes: AL524_RS18895, AL524_RS09660, AL524_RS03755, AL524_RS04805, AL524_RS04810, AL524_RS04815, AL524_RS02045, AL524_RS12465